EMBL GEMs Bacillus rubiinfantis: Carbohydrates and related molecules
Organism: Bacillus rubiinfantis
10 reactions and 9 genes.
The model file names no subsystems; reactions are grouped by the subsystem or pathway that their identifiers have in BiGG, VMH, KEGG or MetaCyc, so a group may be only a fragment of its pathway.

reaction | equation | compartment | EC | gene rule | PMID
Aldehyde dehydrogenase  propanal  NAD | H2O + Nicotinamide adenine dinucleotide + Propanal → 2 H+ + Nicotinamide adenine dinucleotide - reduced + Propionate (n-C3:0) | cytosol | - | WP_042355927.1 | -
Aldehyde dehydrogenase  aminoacetaldehyde  NAD | H2O + Nicotinamide adenine dinucleotide + Aminoacetaldehyde → Glycine + H+ + Nicotinamide adenine dinucleotide - reduced | cytosol | - | WP_042355927.1 | -
Aldehyde dehydrogenase  hexanal  NAD | H2O + Nicotinamide adenine dinucleotide + Hexanal → 2 H+ + Hexanoate (n-C6:0) + Nicotinamide adenine dinucleotide - reduced | cytosol | 1.2.1.3, 1.2.1.36, 1.2.1.48 | WP_042355927.1 | -
Arabinose reductase | L-Arabinose + H+ + Nicotinamide adenine dinucleotide phosphate - reduced ⇌ Nicotinamide adenine dinucleotide phosphate + L Arabinitol | cytosol | 1.1.1.2, 1.1.1.21 | WP_042356124.1 or WP_042357234.1 | -
FORAMD | H2O + Formamide → Formate + Ammonium | cytosol | 3.5.1.49 | - | -
Glyoxalate carboligase | 2 Glyoxylate + H+ → CO2 + 2 Hydroxy 3 oxopropanoate | cytosol | 4.1.1.47 | - | -
2 hydroxy 3 oxopropionate reductase  NAD | (R)-Glycerate + Nicotinamide adenine dinucleotide ⇌ H+ + Nicotinamide adenine dinucleotide - reduced + 2 Hydroxy 3 oxopropanoate | cytosol | 1.1.1, 1.1.1.60 | WP_042356666.1 | -
B phosphoglucomutase | Beta D glucose 6 phosphate ⇌ Beta D Glucose 1 phosphate | cytosol | 5.4.2.6 | WP_042357593.1 | -
Succinate dehydrogenase | Flavin adenine dinucleotide reduced [cytosol] + 2 H+ [extracellular space] + Menaquinone 7 [cytosol] → Flavin adenine dinucleotide oxidized [cytosol] + 2 H+ [cytosol] + Menaquinol 7 [cytosol] | several | - | WP_042354859.1 and WP_042354860.1 and WP_042354861.1 | -
Tartrate decarboxylase | H+ + L-tartrate → CO2 + (R)-Glycerate | cytosol | 4.1.1.73 | WP_042355492.1 | -

Genes: WP_042355927.1, WP_042356124.1, WP_042357234.1, WP_042356666.1, WP_042357593.1, WP_042354859.1, WP_042354860.1, WP_042354861.1, WP_042355492.1